Cardiolipin Biosynthesis CL(a-15:0/16:0/18:0/23:0) (SMP0685317)

Organism: Rattus norvegicus
Category: Metabolite Pathway / Metabolic
Propagated by homology from SMP0234926

Description:
Cardiolipin (CL) is an important component of the inner mitochondrial membrane where it constitutes about 20% of the total lipid composition. It is essential for the optimal function of numerous enzymes that are involved in mitochondrial energy metabolism (Wikipedia). Cardiolipin biosynthesis occurs mainly in the mitochondria, but there also exists an alternative synthesis route for CDP-diacylglycerol that takes place in the endoplasmic reticulum. This second route may supplement this pathway. All membrane-localized enzymes are coloured dark green in the image. First, dihydroxyacetone phosphate (or glycerone phosphate) from glycolysis is used by the cytosolic enzyme glycerol-3-phosphate dehydrogenase [NAD(+)] to synthesize sn-glycerol 3-phosphate. Second, the mitochondrial outer membrane enzyme glycerol-3-phosphate acyltransferase esterifies an acyl-group to the sn-1 position of sn-glycerol 3-phosphate to form 1-acyl-sn-glycerol 3-phosphate (lysophosphatidic acid or LPA). Third, the enzyme 1-acyl-sn-glycerol-3-phosphate acyltransferase converts LPA into phosphatidic acid (PA or 1,2-diacyl-sn-glycerol 3-phosphate) by esterifying an acyl-group to the sn-2 position of the glycerol backbone. PA is then transferred to the inner mitochondrial membrane to continue cardiolipin synthesis. Fourth, magnesium-dependent phosphatidate cytidylyltransferase catalyzes the conversion of PA into CDP-diacylglycerol. Fifth, CDP-diacylglycerol--glycerol-3-phosphate 3-phosphatidyltransferase synthesizes phosphatidylglycerophosphate (PGP). Sixth, phosphatidylglycerophosphatase and protein-tyrosine phosphatase dephosphorylates PGP to form phosphatidylglycerol (PG). Last, cardiolipin synthase catalyzes the synthesis of cardiolipin by transferring a phosphatidyl group from a second CDP-diacylglycerol to PG. It requires a divalent metal cation cofactor.

References:
PMID 15057822, PMID 22673903, PMID 15489334, PMID 15632090